Arginine and proline metabolism in Sanguibacter keddieii (strain ATCC 51767 / DSM 10542 / NCFB 3025 / ST-74)
Subsystem of Path2Models BMID000000141078, a genome-scale metabolic model of Sanguibacter keddieii (strain ATCC 51767 / DSM 10542 / NCFB 3025 / ST-74). It holds 50 reactions and 64 genes.
The model assigns no subsystems; reactions are grouped by the KEGG pathway of their KEGG reaction, so a group may be only a fragment of its pathway. Arrows are two-way because the pipeline did not curate directions.

1. 2-(Nomega-L-arginino)succinate arginine-lyase (fumarate-forming) (MNXR782_i), EC 4.3.2.1
   L-argininium(1+) + fumarate(2-) <-> (N(omega)-L-arginino)succinate(1-)  (intracellular)
   Genes: Sked_22260 or MetaCyc_GHD3_2222_MONOMER

2. L-Citrulline:L-aspartate ligase (AMP-forming) (MNXR783_i), EC 6.3.4.5
   H(+) + diphosphate(3-) + AMP + (N(omega)-L-arginino)succinate(1-) <-> L-citrulline zwitterion + ATP + L-aspartate(1-)  (intracellular)
   Genes: Sked_22270 or MetaCyc_GHD3_2223_MONOMER

3. Carbamoyl-phosphate:L-ornithine carbamoyltransferase (MNXR3940_i), EC 2.1.3.3
   H(+) + L-citrulline zwitterion + phosphate <-> L-ornithinium(1+) + carbamoyl phosphate(2-)  (intracellular)
   Genes: Sked_22290 or MetaCyc_GHD3_2225_MONOMER

4. N2-Acetyl-L-ornithine:L-glutamate N-acetyltransferase (MNXR33559_i), EC 2.3.1.35
   L-ornithinium(1+) + N-acetyl-L-glutamate(2-) <-> N(2)-acetyl-L-ornithine zwitterion + L-glutamate  (intracellular)
   Genes: Sked_22320 or MetaCyc_GHD3_661_MONOMER or MetaCyc_GHD3_682_MONOMER or MetaCyc_GHD3_2228_MONOMER or MetaCyc_GHD3_2460_MONOMER

5. N2-Acetyl-L-ornithine:2-oxoglutarate aminotransferase (MNXR30610_i), EC 2.6.1.11
   2-oxoglutarate + N(2)-acetyl-L-ornithine zwitterion <-> 2-acetamido-5-oxopentanoate + L-glutamate  (intracellular)
   Genes: Sked_22300 or MetaCyc_GHD3_2226_MONOMER

6. N-acetyl-L-glutamate-5-semialdehyde:NADP+ 5-oxidoreductase (phosphrylating) (MNXR571_i), EC 1.2.1.38
   H(+) + N-acetyl-L-gamma-glutamyl phosphate(3-) + NADPH <-> 2-acetamido-5-oxopentanoate + NADP(+) + phosphate  (intracellular)
   Genes: Sked_22330 or MetaCyc_GHD3_2229_MONOMER

7. L-Glutamate:NADP+ oxidoreductase (deaminating) (MNXR33333_i), EC 1.4.1.13, 1.4.1.2, 1.4.1.3, 1.4.1.4
   H2O + NADP(+) + L-glutamate <-> H(+) + NH4(+) + 2-oxoglutarate + NADPH  (intracellular)
   Genes: Sked_08360 or Sked_34200 or Sked_20700 or Sked_20710 or MetaCyc_GHD3_3414_MONOMER or MetaCyc_GHD3_833_MONOMER

8. L-glutamate:NAD+ oxidoreductase (deaminating) (MNXR32818_i), EC 1.4.1.2, 1.4.1.3, 1.4.1.4
   H2O + NAD(+) + L-glutamate <-> H(+) + NADH(2-) + NH4(+) + 2-oxoglutarate  (intracellular)
   Genes: Sked_08360 or Sked_34200 or Sked_20700 or Sked_20710

9. L-Ornithine:2-oxo-acid aminotransferase (MNXR32762_i), EC 2.6.1.13
   L-ornithinium(1+) + 2-oxoglutarate <-> L-glutamic 5-semialdehyde zwitterion + L-glutamate  (intracellular)
   Genes: Sked_30710

10. L-Glutamate 5-semialdehyde:NAD+ oxidoreductase (MNXR32297_i), EC 1.5.1.12
   H2O + L-glutamic 5-semialdehyde zwitterion + NAD(+) <-> 2 H(+) + NADH(2-) + L-glutamate  (intracellular)
   Genes: Sked_33470

11. L-Glutamate:ammonia ligase (ADP-forming) (MNXR32767_i), EC 6.3.1.2
   H(+) + L-glutamine zwitterion + ADP + phosphate <-> NH4(+) + ATP + L-glutamate  (intracellular)
   Genes: Sked_13790 or Sked_15270 or Sked_15370 or Sked_37730 or MetaCyc_GHD3_1376_MONOMER or MetaCyc_GHD3_1524_MONOMER or MetaCyc_GHD3_1534_MONOMER

12. L-Glutamine amidohydrolase (MNXR32746_i), EC 1.4.1.13, 1.4.7.1, 3.5.1.2, 3.5.1.38, 4.3.3.6, 6.3.5.4, 6.3.5.5
   H2O + L-glutamine zwitterion <-> NH4(+) + L-glutamate  (intracellular)
   Genes: Sked_37730 or Sked_13790 or Sked_15270 or Sked_15370 or MetaCyc_GHD3_1449_MONOMER or MetaCyc_GHD3_1797_MONOMER or MetaCyc_GHD3_1900_MONOMER or MetaCyc_GHD3_1796_MONOMER or MetaCyc_GHD3_3767_MONOMER

13. (S)-1-pyrroline-5-carboxylate:NAD+ oxidoreductase (MNXR32068_i), EC 1.5.1.-, 1.5.1.12
   2 H2O + (S)-1-pyrroline-5-carboxylate + NAD(+) <-> H(+) + NADH(2-) + L-glutamate  (intracellular)
   Genes: Sked_33470 or MetaCyc_GHD3_3341_MONOMER

14. (S)-1-pyrroline-5-carboxylate:NADP+ oxidoreductase (MNXR32829_i), EC 1.5.1.12
   2 H2O + (S)-1-pyrroline-5-carboxylate + NADP(+) <-> H(+) + NADPH + L-glutamate  (intracellular)
   Genes: Sked_33470

15. acetyl-CoA:L-glutamate N-acetyltransferase (MNXR30582_i), EC 2.1.4.1, 2.3.1.1
   H(+) + CoA + N-acetyl-L-glutamate(2-) <-> acetyl-CoA(4-) + L-glutamate  (intracellular)
   Genes: Sked_06840 or Sked_22320 or MetaCyc_GHD3_661_MONOMER or MetaCyc_GHD3_682_MONOMER or MetaCyc_GHD3_2460_MONOMER

16. acetyl-CoA:putrescine N-acetyltransferase (MNXR4515_i), EC 2.3.1.57
   H(+) + N-acetylputrescinium + CoA <-> putrescine + acetyl-CoA(4-)  (intracellular)
   Genes: Sked_10380

17. N-Carbamoylputrescine amidohydrolase (MNXR6619_i), EC 3.5.1.53
   2 H(+) + N-carbamoylputrescinium(1+) + H2O <-> putrescine + CO(2) + NH4(+)  (intracellular)
   Genes: Sked_24210

18. urea-1-carboxylate amidohydrolase (MNXR681_i), EC 3.5.1.54
   3 H(+) + urea-1-carboxylate + H2O <-> 2 CO(2) + 2 NH4(+)  (intracellular)
   Genes: Sked_16950 or MetaCyc_GHD3_1692_MONOMER

19. ATP:carbamate phosphotransferase (MNXR1064_i), EC 2.7.2.2
   2 H(+) + carbamoyl phosphate(2-) + ADP <-> CO(2) + NH4(+) + ATP  (intracellular)

20. Carbon-dioxide:ammonia ligase (ADP-forming,carbamate-phosphorylating) (MNXR6370_i), EC 6.3.4.16
   3 H(+) + carbamoyl phosphate(2-) + 2 ADP + phosphate <-> CO(2) + NH4(+) + H2O + 2 ATP  (intracellular)
   Genes: MetaCyc_GHD3_1797_MONOMER or MetaCyc_GHD3_1900_MONOMER

21. S-adenosyl-L-methionine carboxy-lyase [(5-deoxy-5-adenosyl)(3-aminopropyl)methylsulfonium-forming] (MNXR484_i), EC 4.1.1.50
   H(+) + S-adenosyl-L-methionine <-> CO(2) + S-adenosylmethioninaminium  (intracellular)

22. S-adenosylmethioninamine:putrescine 3-aminopropyltransferase (MNXR4892_i), EC 2.5.1.16
   H(+) + spermidine(3+) + 5'-S-methyl-5'-thioadenosine <-> putrescine + S-adenosylmethioninaminium  (intracellular)
   Genes: MetaCyc_GHD3_2289_MONOMER

23. N-Acetylputrescine acetylhydrolase (MNXR6538_i), EC 3.5.1.62
   putrescine + acetate <-> N-acetylputrescinium + H2O  (intracellular)
   Genes: Sked_10380

24. N-Acetylputrescine:oxygen oxidoreductase(deaminating)(flavin-containing) (MNXR55048_i), EC 1.4.3.4
   H(+) + NH4(+) + 4-acetamidobutanal + hydrogen peroxide <-> H(+) + N-acetylputrescinium + H2O + dioxygen  (intracellular)
   Genes: MetaCyc_GHD3_2619_MONOMER

25. L-Arginine:oxygen 2-oxidoreductase (decarboxylating) (MNXR5599_i), EC 1.13.12.1
   dioxygen + L-argininium(1+) <-> CO(2) + H2O + 4-guanidiniumylbutanamide(1+)  (intracellular)

26. 4-Guanidinobutanamide amidohydrolase (MNXR55041_i), EC 3.5.1.4
   H2O + 4-guanidiniumylbutanamide(1+) <-> 4-guanidinobutanoic acid zwitterion + NH4(+)  (intracellular)
   Genes: Sked_11510 or MetaCyc_GHD3_2530_MONOMER

27. 4-Guanidinobutanoate amidinohydrolase (MNXR2848_i), EC 3.5.3.7
   urea + 4-aminobutanoate <-> 4-guanidinobutanoic acid zwitterion + H2O  (intracellular)

28. Creatinine iminohydrolase (MNXR5481_i), EC 3.5.4.1, 3.5.4.21
   H(+) + creatinine + H2O <-> NH4(+) + N-methylhydantoin  (intracellular)
   Genes: Sked_17260

29. ATP:L-glutamate 5-phosphotransferase (MNXR32778_i), EC 2.7.2.11
   ATP + L-glutamate <-> L-gamma-glutamyl phosphate(2-) + ADP  (intracellular)
   Genes: Sked_11430 or MetaCyc_GHD3_1140_MONOMER

30. L-glutamate-5-semialdehyde:NADP+ 5-oxidoreductase (phosphorylating) (MNXR2454_i), EC 1.2.1.41
   H(+) + L-gamma-glutamyl phosphate(2-) + NADPH <-> L-glutamic 5-semialdehyde zwitterion + NADP(+) + phosphate  (intracellular)
   Genes: Sked_11440 or MetaCyc_GHD3_1141_MONOMER

31. R03314 (MNXR2453_i)
   H(+) + H2O + (S)-1-pyrroline-5-carboxylate <-> L-glutamic 5-semialdehyde zwitterion  (intracellular)

32. L-Proline:NADP+ 5-oxidoreductase (MNXR55820_i), EC 1.5.1.2
   2 H(+) + (S)-1-pyrroline-5-carboxylate + NADPH <-> L-proline + NADP(+)  (intracellular)
   Genes: Sked_23950 or Sked_33470 or MetaCyc_GHD3_2391_MONOMER

33. trans-4-Hydroxy-L-proline:NADP+ 5-oxidoreductase (MNXR3012_i), EC 1.5.1.12, 1.5.1.2
   H(+) + H(+) + NADPH + 1-pyrroline-3-hydroxy-5-carboxylate <-> NADP(+) + trans-4-hydroxy-L-proline zwitterion  (intracellular)
   Genes: Sked_23950

34. trans-4-Hydroxy-L-proline:NAD+ 5-oxidoreductase (MNXR3011_i), EC 1.5.1.12, 1.5.1.2
   H(+) + H(+) + NADH(2-) + 1-pyrroline-3-hydroxy-5-carboxylate <-> NAD(+) + trans-4-hydroxy-L-proline zwitterion  (intracellular)
   Genes: Sked_23950

35. trans-4-Hydroxy-L-proline:(acceptor) oxidoreductase (MNXR59472_i), EC 1.5.-.-, 1.5.1.12, 1.5.99.8
   H(+) + FADH2 + 1-pyrroline-3-hydroxy-5-carboxylate <-> trans-4-hydroxy-L-proline zwitterion + FAD  (intracellular)
   Genes: Sked_23950

36. L-Proline:NAD+ 5-oxidoreductase (MNXR4062_i), EC 1.5.1.2, 1.5.99.8
   H(+) + H(+) + NADH(2-) + (S)-1-pyrroline-5-carboxylate <-> L-proline + NAD(+)  (intracellular)
   Genes: Sked_23950 or Sked_33470

37. L-1-Pyrroline-3-hydroxy-5-carboxylate:NAD+ oxidoreductase (MNXR26532_i), EC 1.5.1.-, 1.5.1.12
   2 H2O + NAD(+) + 1-pyrroline-3-hydroxy-5-carboxylate <-> H(+) + NADH(2-) + 4-hydroxy-L-glutamate(1-)  (intracellular)
   Genes: Sked_33470

38. L-1-Pyrroline-3-hydroxy-5-carboxylate:NADP+ oxidoreductase (MNXR26535_i), EC 1.5.1.12
   2 H2O + NADP(+) + 1-pyrroline-3-hydroxy-5-carboxylate <-> H(+) + 4-hydroxy-L-glutamate(1-) + NADPH  (intracellular)
   Genes: Sked_33470

39. L-erythro-4-Hydroxyglutamate:NAD+ oxidoreductase (MNXR54919_i), EC 1.5.1.12, 1.5.99.8
   H2O + L-4-hydroxyglutamate semialdehyde + NAD(+) <-> 2 H(+) + NADH(2-) + 4-hydroxy-L-glutamate(1-)  (intracellular)
   Genes: Sked_33470

40. 4-aminobutanal:NAD+ 1-oxidoreductase (MNXR337_i), EC 1.2.1.-, 1.2.1.19, 1.2.1.3
   H2O + 4-ammoniobutanal + NAD(+) <-> 2 H(+) + NADH(2-) + 4-aminobutanoate  (intracellular)
   Genes: Sked_13410

41. 4-Aminobutyraldehyde:NAD+ oxidoreductase (MNXR14923_i), EC 1.2.1.3
   H2O + 4-ammoniobutanal + NADP(+) <-> 2 H(+) + 4-aminobutanoate + NADPH  (intracellular)
   Genes: Sked_13410

42. N4-Acetylaminobutanal:NAD+ oxidoreductase (MNXR3689_i), EC 1.2.1.3
   2 H(+) + NADH(2-) + 4-acetamidobutanoate <-> 4-acetamidobutanal + H2O + NAD(+)  (intracellular)
   Genes: Sked_13410 or MetaCyc_GHD3_2851_MONOMER or MetaCyc_GHD3_3341_MONOMER or MetaCyc_GHD3_1338_MONOMER

43. L-proline:(acceptor) oxidoreductase (MNXR56693_i), EC 1.5.99.8
   H(+) + AH2 + (S)-1-pyrroline-5-carboxylate <-> L-proline + an oxidized electron acceptor  (intracellular)
   Genes: Sked_33470 or Sked_23950

44. R00135 (MNXR59113_i), EC 3.4.11.5
   H2O + a peptide <-> L-proline + a peptide  (intracellular)
   Genes: Sked_36840

45. N2-Acetyl-L-ornithine amidohydrolase (MNXR437_i), EC 3.5.1.14, 3.5.1.16
   H2O + N(2)-acetyl-L-ornithine zwitterion <-> L-ornithinium(1+) + acetate  (intracellular)
   Genes: Sked_22320 or MetaCyc_GHD3_1242_MONOMER or MetaCyc_GHD3_1553_MONOMER or MetaCyc_GHD3_2099_MONOMER or MetaCyc_GHD3_3429_MONOMER

46. L-Arginine amidinohydrolase (MNXR780_i), EC 3.5.3.1
   H2O + L-argininium(1+) <-> L-ornithinium(1+) + urea  (intracellular)

47. N-acetyl-L-citrulline amidohydrolase (MNXR8886_i), EC 3.5.1.16, 3.5.1.-
   H2O + N-acetyl-L-citrullinate <-> L-citrulline zwitterion + acetate  (intracellular)
   Genes: MetaCyc_GHD3_1242_MONOMER or MetaCyc_GHD3_1553_MONOMER or MetaCyc_GHD3_2099_MONOMER or MetaCyc_GHD3_3429_MONOMER

48. ATP:N-acetyl-L-glutamate 5-phosphotransferase (MNXR382_i), EC 2.7.2.8
   ATP + N-acetyl-L-glutamate(2-) <-> N-acetyl-L-gamma-glutamyl phosphate(3-) + ADP  (intracellular)
   Genes: Sked_22310 or MetaCyc_GHD3_2227_MONOMER

49. D-4-Hydroxy-2-oxoglutarate glyoxylate-lyase (MNXR56317_i), EC 4.1.1.3, 4.1.2.14, 4.1.3.16
   pyruvate + glyoxylate <-> D-4-hydroxy-2-oxoglutarate  (intracellular)
   Genes: Sked_27190

50. Creatinine amidohydrolase (MNXR6028_i), EC 3.5.2.10
   creatinine + H2O <-> creatine zwitterion  (intracellular)
   Genes: Sked_17310

Genes: Sked_22270, MetaCyc_GHD3_2223_MONOMER, Sked_22260, MetaCyc_GHD3_2222_MONOMER, Sked_08360, Sked_34200, Sked_20700, Sked_20710, MetaCyc_GHD3_3414_MONOMER, MetaCyc_GHD3_833_MONOMER, Sked_13790, Sked_15270, Sked_15370, Sked_37730, MetaCyc_GHD3_1376_MONOMER, MetaCyc_GHD3_1524_MONOMER, MetaCyc_GHD3_1534_MONOMER, MetaCyc_GHD3_1449_MONOMER, MetaCyc_GHD3_1797_MONOMER, MetaCyc_GHD3_1900_MONOMER, MetaCyc_GHD3_1796_MONOMER, MetaCyc_GHD3_3767_MONOMER, Sked_33470, MetaCyc_GHD3_3341_MONOMER, Sked_22290, MetaCyc_GHD3_2225_MONOMER, Sked_06840, Sked_22320, MetaCyc_GHD3_661_MONOMER, MetaCyc_GHD3_682_MONOMER, MetaCyc_GHD3_2460_MONOMER, Sked_22310, MetaCyc_GHD3_2227_MONOMER, Sked_22330, MetaCyc_GHD3_2229_MONOMER, Sked_22300, MetaCyc_GHD3_2226_MONOMER, MetaCyc_GHD3_2228_MONOMER, Sked_30710, Sked_23950, MetaCyc_GHD3_2391_MONOMER, Sked_36840, Sked_27190, Sked_11510, MetaCyc_GHD3_2530_MONOMER, Sked_24210, Sked_11430, MetaCyc_GHD3_1140_MONOMER, Sked_11440, MetaCyc_GHD3_1141_MONOMER, Sked_13410, Sked_10380, MetaCyc_GHD3_2851_MONOMER, MetaCyc_GHD3_1338_MONOMER, Sked_16950, MetaCyc_GHD3_1692_MONOMER, Sked_17310, Sked_17260, MetaCyc_GHD3_1242_MONOMER, MetaCyc_GHD3_1553_MONOMER, MetaCyc_GHD3_2099_MONOMER, MetaCyc_GHD3_3429_MONOMER, MetaCyc_GHD3_2619_MONOMER, MetaCyc_GHD3_2289_MONOMER